AGORA2 Fusobacterium periodonticum 1 1 41FAA: Folate metabolism
Organism: Fusobacterium periodonticum 1 1 41FAA
26 reactions and 14 genes.

1. 4-amino-4-deoxychorismate synthase (ADCS), EC 2.6.1.85
   chorismate + L-glutamine => 4-amino-4-deoxychorismate + L-glutamate  (cytosol)
   Genes: 469621.3.peg.2375 and 469621.3.peg.2376

2. 4-aminobenzoate synthase (ADCL), EC 4.1.3.38
   4-amino-4-deoxychorismate => 4-Aminobenzoate + proton + Pyruvate  (cytosol)
   Genes: 469621.3.peg.2377

3. dihydropteroate synthase (DHPS), EC 2.5.1.15
   2-Amino-4-hydroxy-6-hydroxymethyl-7,8-dihydropteridine + 4-Aminobenzoate => Dihydropteroate + Water  (cytosol)
   Genes: 469621.3.peg.2192

4. dihydrofolate synthase (DHFS), EC 6.3.2.12
   ATP + Dihydropteroate + L-glutamate => ADP + 7,8-Dihydrofolate + proton + hydrogenphosphate  (cytosol)
   Genes: 469621.3.peg.1346

5. dihydrofolate reductase (DHFOR2), EC 1.5.1.3
   7,8-Dihydrofolate + Nicotinamide adenine dinucleotide phosphate <=> Folate + Nicotinamide adenine dinucleotide phosphate - reduced  (cytosol)
   Genes: 469621.3.peg.889

6. Dihydrofolate Reductase (DHFR), EC 1.5.1.3
   7,8-Dihydrofolate + proton + Nicotinamide adenine dinucleotide phosphate - reduced <=> Nicotinamide adenine dinucleotide phosphate + 5,6,7,8-Tetrahydrofolate  (cytosol)
   Genes: 469621.3.peg.889

7. Folylpolyglutamate Synthetase (FPGS), EC 6.3.2.17
   ATP + 4 L-glutamate + 5,6,7,8-Tetrahydrofolate => pentaglutamyl folate (THF) + ADP + 3 Water + proton + hydrogenphosphate  (cytosol)
   Genes: 469621.3.peg.1346

8. TetrahydrofolateL-glutamate gamma-ligase (ADP-forming) (FPGS_tm), EC 6.3.2.17
   ATP + L-glutamate + 5,6,7,8-Tetrahydrofolate => ADP + proton + hydrogenphosphate + Tetrahydrofolyl-[Glu](2)  (cytosol)
   Genes: 469621.3.peg.1346

9. Formate-Tetrahydrofolate Ligase (FTHFL), EC 6.3.2.17
   ATP + Formate + 5,6,7,8-Tetrahydrofolate => 10-Formyltetrahydrofolate + ADP + hydrogenphosphate  (cytosol)
   Genes: 469621.3.peg.1690

10. Folylpolyglutamate Synthetase (10Fthf) (FPGS7), EC 6.3.2.17
   10-Formyltetrahydrofolate + ATP + 4 L-glutamate => 10-formyltetrahydrofolate-[Glu](5) + ADP + 3 Water + proton + hydrogenphosphate  (cytosol)
   Genes: 469621.3.peg.1346

11. Methenyltetrahydrofolate Cyclohydrolase (MTHFC), EC 3.5.4.9
   Water + 5,10-Methenyltetrahydrofolate <=> 10-Formyltetrahydrofolate + proton  (cytosol)
   Genes: 469621.3.peg.1690 or 469621.3.peg.1966

12. Glutamate formiminotransferase (EC 2.1.2.5) @ Glutamate formyltransferase (GLUFORT)
   5-Formiminotetrahydrofolate + L-glutamate <=> N-Formimidoyl-L-glutamate + proton + 5,6,7,8-Tetrahydrofolate  (cytosol)
   Genes: 469621.3.peg.459

13. dihydropteroate synthase (DHPS2), EC 2.5.1.15
   4-Aminobenzoate + 6-hydroxymethyl-dihydropterin pyrophosphate => Dihydropteroate + Diphosphate  (cytosol)
   Genes: 469621.3.peg.2192

14. dihydropteroate synthase (FOLD3), EC 2.5.1.15
   2-Amino-4-hydroxy-6-hydroxymethyl-7,8-dihydropteridine diphosphate + 4-Aminobenzoate => Dihydropteroate + Diphosphate  (cytosol)
   Genes: 469621.3.peg.2192

15. dihydroneopterin aldolase (DHNPA), EC 4.1.2.25
   Dihydroneopterin => 2-Amino-4-hydroxy-6-hydroxymethyl-7,8-dihydropteridine + glycolaldehyde  (cytosol)
   Genes: 469621.3.peg.2193

16. 2-amino-4-hydroxy-6-hydroxymethyldihydropteridine diphosphokinase (HPPK), EC 2.7.6.3
   2-Amino-4-hydroxy-6-hydroxymethyl-7,8-dihydropteridine + ATP => 2-Amino-4-hydroxy-6-hydroxymethyl-7,8-dihydropteridine diphosphate + AMP + proton  (cytosol)
   Genes: 469621.3.peg.2193

17. dihydroneopterin aldolase (DHNPA2), EC 4.1.2.25
   Dihydroneopterin => 6-hydroxymethyl dihydropterin + glycolaldehyde  (cytosol)
   Genes: 469621.3.peg.2193

18. 6-hydroxymethyl-dihydropterin pyrophosphokinase (HPPK2), EC 2.7.6.3
   6-hydroxymethyl dihydropterin + ATP => 6-hydroxymethyl-dihydropterin pyrophosphate + AMP + proton  (cytosol)
   Genes: 469621.3.peg.2193

19. Formiminotetrahydrofolate Cyclodeaminase (Ec 4.3.1.4) (FORTHFC), EC 3.2.1.18
   5-Formiminotetrahydrofolate + 2 proton <=> 5,10-Methenyltetrahydrofolate + Ammonium  (cytosol)
   Genes: 469621.3.peg.456

20. Methylenetetrahydrofolate Dehydrogenase (NADP) (MTHFD), EC 1.5.1.5
   5,10-Methylenetetrahydrofolate + Nicotinamide adenine dinucleotide phosphate <=> 5,10-Methenyltetrahydrofolate + Nicotinamide adenine dinucleotide phosphate - reduced  (cytosol)
   Genes: 469621.3.peg.1966

21. 5-Formethyltetrahydrofolate Cyclo-Ligase (FTHFCL), EC 6.3.3.2
   5-formyltetrahydrofolate(2-) + ATP => ADP + 5,10-Methenyltetrahydrofolate + hydrogenphosphate  (cytosol)
   Genes: 469621.3.peg.1209

22. methylenetetrahydrofolate reductase NADPH2 (METFR), EC 1.5.1.20
   5-Methyltetrahydrofolate + Nicotinamide adenine dinucleotide phosphate <=> 2 proton + 5,10-Methylenetetrahydrofolate + Nicotinamide adenine dinucleotide phosphate - reduced  (cytosol)
   Genes: 469621.3.peg.617

23. GTP 7, 8-8, 9-Dihydrolase (r0120), EC 3.5.4.16
   GTP + Water => Formamidopyrimidine nucleoside triphosphate  (cytosol)
   Genes: 469621.3.peg.2194

24. Formamidopyrimidine Nucleoside Triphosphate 7, 8-8, 9-Dihydrolase (r0775), EC 3.5.4.16
   Formamidopyrimidine nucleoside triphosphate + Water => 2,5-Diaminopyrimidine nucleoside triphosphate + Formate + proton  (cytosol)
   Genes: 469621.3.peg.2194

25. GTP 7, 8-8, 9-Dihydrolase (r0777), EC 3.5.4.16
   2,5-Diaminopyrimidine nucleoside triphosphate => 2,5-Diamino-6-(5-triphosphoryl-3,4-trihydroxy-2-oxopentyl)- amino-4-oxopyrimidine  (cytosol)
   Genes: 469621.3.peg.2194

26. 2-Amino-4-Hydroxy-6- (Erythro-1, 2, 3-Trihydroxypropyl) Dihydropteridine Triphosphate 7, 8-8, 9-Dihydrolase (r0708), EC 3.5.4.16
   7,8-dihydroneopterin 3-triphosphate(4-) + Water => 2,5-Diamino-6-(5-triphosphoryl-3,4-trihydroxy-2-oxopentyl)- amino-4-oxopyrimidine  (cytosol)
   Genes: 469621.3.peg.2194

Genes: 469621.3.peg.2377, 469621.3.peg.2375, 469621.3.peg.2376, 469621.3.peg.889, 469621.3.peg.1346, 469621.3.peg.2193, 469621.3.peg.2192, 469621.3.peg.456, 469621.3.peg.1209, 469621.3.peg.1690, 469621.3.peg.459, 469621.3.peg.617, 469621.3.peg.1966, 469621.3.peg.2194